One subsystem of Diaphorobacter-nitroreducens (paromita98/RECONSTRUCTION-OF-GENOME-SCALE-METABOLIC-MODEL), a genome-scale metabolic model of Diaphorobacter nitroreducens: 44 reactions and 11 genes.

1. Succinate:CoA ligase (ADP-forming), EC 6.2.1.5
   ATP + CoA + Succinate <-> Phosphate + ADP + Succinyl-CoA  (cytosol)
   Genes: (NZ_CP016278_1_3365944_3367101 or NZ_CP016278_1_3933684_3934316) and (NZ_CP016278_1_3367124_3368014 or NZ_CP016278_1_3932949_3934283)

2. Succinyl-CoA:acetyl-CoA C-acyltransferase, EC 2.3.1.9, 2.3.1.16
   CoA + 3-Oxoadipyl-CoA -> Acetyl-CoA + Succinyl-CoA  (cytosol)
   Genes: NZ_CP016278_1_1199735_1200904 or NZ_CP016278_1_824498_825670

3. (S)-3-Hydroxybutanoyl-CoA:NAD+ oxidoreductase, EC 1.1.1.35
   NAD + (S)-3-Hydroxybutyryl-CoA <-> H+ + NADH + Acetoacetyl-CoA  (cytosol)
   Genes: NZ_CP016278_1_3775333_3777411 or NZ_CP016278_1_683472_685577

4. Itaconate:CoA ligase (ADP-forming), EC 6.2.1.5
   H+ + ATP + CoA + Itaconate <-> Phosphate + ADP + Itaconyl-CoA  (cytosol)
   Genes: (NZ_CP016278_1_3365944_3367101 or NZ_CP016278_1_3933684_3934316) and (NZ_CP016278_1_3367124_3368014 or NZ_CP016278_1_3932949_3934283)

5. 3-Hydroxypropionyl-CoA hydro-lyase, EC 4.2.1.17
   3-Hydroxypropanoyl-CoA <-> H2O + Acrylyl-CoA  (cytosol)
   Genes: NZ_CP016278_1_3775399_3777378 or NZ_CP016278_1_683529_685577

6. 3-Hydroxyisopentyl-CoA hydro-lyase, EC 4.2.1.17
   3-Hydroxyisovaleryl-CoA <-> H2O + H+ + Dimethylacryloyl-CoA  (cytosol)
   Genes: NZ_CP016278_1_3775399_3777378 or NZ_CP016278_1_683529_685577

7. (S)-3-Hydroxydodecanoyl-CoA hydro-lyase, EC 4.2.1.17
   (S)-3-Hydroxydodecanoyl-CoA <-> H2O + (2E)-Dodecenoyl-CoA  (cytosol)
   Genes: NZ_CP016278_1_3775399_3777378 or NZ_CP016278_1_683529_685577

8. (2S,3S)-3-Hydroxy-2-methylbutanoyl-CoA hydro-liase, EC 4.2.1.17
   2-methyl-3-hydroxy-butyryl-CoA <-> H2O + Tiglyl-CoA  (cytosol)
   Genes: NZ_CP016278_1_3775399_3777378 or NZ_CP016278_1_683529_685577

9. Enoyl-CoA-hydratase-1, EC 4.2.1.17
   H2O + H+ + Tiglyl-CoA <-> 3-Hydroxy-2-methyl-butyryl-CoA  (cytosol)
   Genes: NZ_CP016278_1_3775399_3777378 or NZ_CP016278_1_683529_685577

10. (S)-3-Hydroxyisobutyryl-CoA hydro-lyase, EC 4.2.1.17
   H2O + Methacrylyl-CoA <-> (S)-3-Hydroxyisobutyryl-CoA  (cytosol)
   Genes: NZ_CP016278_1_3775399_3777378 or NZ_CP016278_1_683529_685577

11. (S)-3-Hydroxyhexadecanoyl-CoA:NAD+ oxidoreductase, EC 1.1.1.35
   NAD + (S)-3-Hydroxyhexadecanoyl-CoA <-> H+ + NADH + 3-Oxopalmitoyl-CoA  (cytosol)
   Genes: NZ_CP016278_1_3775333_3777411 or NZ_CP016278_1_683472_685577

12. (S)-3-Hydroxyhexadecanoyl-CoA hydro-lyase, EC 4.2.1.17
   (S)-3-Hydroxyhexadecanoyl-CoA <-> H2O + (2E)-Hexadecenoyl-CoA  (cytosol)
   Genes: NZ_CP016278_1_3775399_3777378 or NZ_CP016278_1_683529_685577

13. (S)-3-Hydroxydodecanoyl-CoA:NAD+ oxidoreductase, EC 1.1.1.35
   NAD + (S)-3-Hydroxydodecanoyl-CoA <-> H+ + NADH + 3-Oxododecanoyl-CoA  (cytosol)
   Genes: NZ_CP016278_1_3775333_3777411 or NZ_CP016278_1_683472_685577

14. (S)-Hydroxydecanoyl-CoA:NAD+ oxidoreductase, EC 1.1.1.35
   NAD + (S)-Hydroxydecanoyl-CoA <-> H+ + NADH + 3-Oxodecanoyl-CoA  (cytosol)
   Genes: NZ_CP016278_1_3775333_3777411 or NZ_CP016278_1_683472_685577

15. (S)-Hydroxydecanoyl-CoA hydro-lyase, EC 4.2.1.17
   (S)-Hydroxydecanoyl-CoA <-> H2O + (2E)-Decenoyl-CoA  (cytosol)
   Genes: NZ_CP016278_1_3775399_3777378 or NZ_CP016278_1_683529_685577

16. (S)-Hydroxyoctanoyl-CoA:NAD+ oxidoreductase, EC 1.1.1.35
   NAD + (S)-Hydroxyoctanoyl-CoA <-> H+ + NADH + 3-Oxooctanoyl-CoA  (cytosol)
   Genes: NZ_CP016278_1_3775333_3777411 or NZ_CP016278_1_683472_685577

17. (S)-Hydroxyoctanoyl-CoA hydro-lyase, EC 4.2.1.17
   (S)-Hydroxyoctanoyl-CoA <-> H2O + (2E)-Octenoyl-CoA  (cytosol)
   Genes: NZ_CP016278_1_3775399_3777378 or NZ_CP016278_1_683529_685577

18. (S)-Hydroxyhexanoyl-CoA:NAD+ oxidoreductase, EC 1.1.1.35
   NAD + (S)-Hydroxyhexanoyl-CoA <-> H+ + NADH + 3-Oxohexanoyl-CoA  (cytosol)
   Genes: NZ_CP016278_1_3775333_3777411 or NZ_CP016278_1_683472_685577

19. (S)-Hydroxyhexanoyl-CoA hydro-lyase, EC 4.2.1.17
   (S)-Hydroxyhexanoyl-CoA <-> H2O + (2E)-Hexenoyl-CoA  (cytosol)
   Genes: NZ_CP016278_1_3775399_3777378 or NZ_CP016278_1_683529_685577

20. 3alpha,7alpha,24-trihydroxy-5beta-cholestanoyl-CoA:NAD+ oxidoreductase, EC 1.1.1.35
   NAD + 3alpha,7alpha,24-Trihydroxy-5beta-cholestanoyl-CoA <-> H+ + NADH + 3alpha,7alpha-Dihydroxy-5beta-24-oxocholestanoyl-CoA  (cytosol)
   Genes: NZ_CP016278_1_3775333_3777411 or NZ_CP016278_1_683472_685577

21. 3alpha,7alpha,12alpha,24-tetrahydroxy-5beta-cholestanoyl-CoA:NAD+ oxidoreductase, EC 1.1.1.35
   NAD + 3alpha,7alpha,12alpha,24-Tetrahydroxy-5beta-cholestanoyl-CoA <-> H+ + NADH + 3alpha,7alpha,12alpha-Trihydroxy-5beta-24-oxocholestanoyl-CoA  (cytosol)
   Genes: NZ_CP016278_1_3775333_3777411 or NZ_CP016278_1_683472_685577

22. 3alpha,7alpha,12alpha,24-tetrahydroxy-5beta-cholestanoyl-CoA:NAD+ oxidoreductase, EC 1.1.1.35
   NAD + (24R,25R)-3alpha,7alpha,12alpha,24-Tetrahydroxy-5beta-cholestan-26- oyl-CoA <-> H+ + NADH + 3alpha,7alpha,12alpha-Trihydroxy-5beta-24-oxocholestanoyl-CoA  (cytosol)
   Genes: NZ_CP016278_1_3775333_3777411 or NZ_CP016278_1_683472_685577

23. (3S)-3-Hydroxyacyl-CoA:NAD+ oxidoreductase, EC 1.1.1.35
   NAD + (Hydroxymethylphenyl)succinyl-CoA <-> H+ + NADH + Benzoylsuccinyl-CoA  (cytosol)
   Genes: NZ_CP016278_1_3775333_3777411 or NZ_CP016278_1_683472_685577

24. cis-2-Methyl-5-isopropylhexa-2,5-dienoyl-CoA hydro-lyase, EC 4.2.1.17
   H2O + cis-2-Methyl-5-isopropylhexa-2,5-dienoyl-CoA <-> 3-Hydroxy-2,6-dimethyl-5-methylene-heptanoyl-CoA  (cytosol)
   Genes: NZ_CP016278_1_3775399_3777378 or NZ_CP016278_1_683529_685577

25. trans-2-Methyl-5-isopropylhexa-2,5-dienoyl-CoA hydro-lyase, EC 4.2.1.17
   H2O + trans-2-Methyl-5-isopropylhexa-2,5-dienoyl-CoA <-> 3-Hydroxy-2,6-dimethyl-5-methylene-heptanoyl-CoA  (cytosol)
   Genes: NZ_CP016278_1_3775399_3777378 or NZ_CP016278_1_683529_685577

26. (S)-3-hydroxyacyl-CoA:NAD+ oxidoreductase, EC 1.1.1.35
   H+ + NADH + 3-Oxoadipyl-CoA -> NAD + (3S)-3-Hydroxyadipyl-CoA  (cytosol)
   Genes: NZ_CP016278_1_3775333_3777411 or NZ_CP016278_1_683472_685577

27. (3S)-3-hydroxyacyl-CoA hydro-lyase, EC 4.2.1.17
   H2O + 5-Carboxy-2-pentenoyl-CoA <-> H+ + (3S)-3-Hydroxyadipyl-CoA  (cytosol)
   Genes: NZ_CP016278_1_3775399_3777378 or NZ_CP016278_1_683529_685577

28. (3S)-3-Hydroxyacyl-CoA:NAD+ oxidoreductase, EC 1.1.1.35
   NAD + (S)-3-Hydroxyacyl-CoA <-> H+ + NADH + 3-Oxoacyl-CoA  (cytosol)
   Genes: NZ_CP016278_1_3775333_3777411 or NZ_CP016278_1_683472_685577

29. (3S)-3-Hydroxyacyl-CoA hydro-lyase, EC 4.2.1.17
   (S)-3-Hydroxyacyl-CoA <-> H2O + trans-2-Enoyl-CoA  (cytosol)
   Genes: NZ_CP016278_1_3775399_3777378 or NZ_CP016278_1_683529_685577

30. (3R)-3-Hydroxyacyl-CoA hydro-lyase, EC 4.2.1.17
   (R)-3-Hydroxyacyl-CoA <-> H2O + cis-2,3-Dehydroacyl-CoA  (cytosol)
   Genes: NZ_CP016278_1_3775399_3777378 or NZ_CP016278_1_683529_685577

31. (S)-3-Hydroxytetradecanoyl-CoA:NAD+ oxidoreductase, EC 1.1.1.35
   H+ + NADH + 3-Oxotetradecanoyl-CoA -> NAD + (S)-3-Hydroxytetradecanoyl-CoA  (cytosol)
   Genes: NZ_CP016278_1_3775333_3777411 or NZ_CP016278_1_683472_685577

32. (S)-3-Hydroxytetradecanoyl-CoA hydro-lyase, EC 4.2.1.17
   (S)-3-Hydroxytetradecanoyl-CoA <-> H2O + (2E)-Tetradecenoyl-CoA  (cytosol)
   Genes: NZ_CP016278_1_3775399_3777378 or NZ_CP016278_1_683529_685577

33. rxn07679, EC 4.2.1.17
   3-Hydroxy-OPC8-CoA <-> H2O + trans-2-Enoyl-OPC8-CoA  (cytosol)
   Genes: NZ_CP016278_1_3775399_3777378 or NZ_CP016278_1_683529_685577

34. rxn07680, EC 1.1.1.35
   NAD + 3-Hydroxy-OPC8-CoA <-> H+ + NADH + 3-Oxo-OPC8-CoA  (cytosol)
   Genes: NZ_CP016278_1_3775333_3777411 or NZ_CP016278_1_683472_685577

35. rxn07683, EC 4.2.1.17
   3-Hydroxy-OPC6-CoA <-> H2O + trans-2-Enoyl-OPC6-CoA  (cytosol)
   Genes: NZ_CP016278_1_3775399_3777378 or NZ_CP016278_1_683529_685577

36. rxn07684, EC 1.1.1.35
   NAD + 3-Hydroxy-OPC6-CoA <-> H+ + NADH + 3-Oxo-OPC6-CoA  (cytosol)
   Genes: NZ_CP016278_1_3775333_3777411 or NZ_CP016278_1_683472_685577

37. rxn07687, EC 4.2.1.17
   3-Hydroxy-OPC4-CoA <-> H2O + trans-2-Enoyl-OPC4-CoA  (cytosol)
   Genes: NZ_CP016278_1_3775399_3777378 or NZ_CP016278_1_683529_685577

38. rxn07688, EC 1.1.1.35
   NAD + 3-Hydroxy-OPC4-CoA <-> H+ + NADH + 3-Oxo-OPC4-CoA  (cytosol)
   Genes: NZ_CP016278_1_3775333_3777411 or NZ_CP016278_1_683472_685577

39. 3-hydroxy-5-methylhex-4-enoyl-CoA hydro-lyase, EC 4.2.1.17
   H2O + (2E)-5-Methylhexa-2,4-dienoyl-CoA <-> 3-Hydroxy-5-methylhex-4-enoyl-CoA  (cytosol)
   Genes: NZ_CP016278_1_3775399_3777378 or NZ_CP016278_1_683529_685577

40. 3-hydroxy-5-methylhex-4-enoyl-CoA:NAD+ oxidoreductase, EC 1.1.1.35
   NAD + 3-Hydroxy-5-methylhex-4-enoyl-CoA <-> H+ + NADH + 5-Methyl-3-oxo-4-hexenoyl-CoA  (cytosol)
   Genes: NZ_CP016278_1_3775333_3777411 or NZ_CP016278_1_683472_685577

41. 3-hydroxyacyl-CoA dehydratase (3-hydroxyoctadecanoyl-CoA), EC 4.2.1.17
   (S)-3-Hydroxyoctadecanoyl-CoA <-> H2O + (2E)-Octadecenoyl-CoA  (cytosol)
   Genes: NZ_CP016278_1_3775399_3777378 or NZ_CP016278_1_683529_685577

42. 3-hydroxyacyl-CoA dehydrogenase (3-oxooctadecanoyl-CoA), EC 1.1.1.35
   NAD + (S)-3-Hydroxyoctadecanoyl-CoA -> H+ + NADH + 3-Oxostearoyl-CoA  (cytosol)
   Genes: NZ_CP016278_1_3775333_3777411 or NZ_CP016278_1_683472_685577

43. Enoyl-CoA hydratase, EC 4.2.1.17
   H2O + H+ + Methacrylyl-CoA <-> 3-Hydroxyisobutyryl-CoA  (cytosol)
   Genes: NZ_CP016278_1_3775399_3777378 or NZ_CP016278_1_683529_685577

44. 3-Hydroxy-2-methylpropanoate:NAD+ oxidoreductase, EC 1.1.1.35
   NAD + (2R)-3-hydroxy-2-methylpropanoate <-> H+ + NADH + (2S)-2-methyl-3-oxopropanoate  (cytosol)
   Genes: NZ_CP016278_1_3775333_3777411 or NZ_CP016278_1_683472_685577 or NZ_CP016278_1_1116333_1117208

Subsystem: adipate biosynthesis